# Biosynthesis of nucleotide sugars - Rickettsia endosymbiont of Culicoides impunctatus
KEGG pathway rem01250
Organism: Rickettsia endosymbiont of Culicoides impunctatus (Prokaryotes > Bacteria > Alphaproteobacteria > Rickettsia)
The steps and any description are KEGG's general ones. This genome's genes are matched to them by orthology.
Only part of this genome's gene assignments is listed here.
Class: Pathway map

Reactions
UDP-N-acetyl-alpha-D-glucosamine => UDP-N-acetyl-3-(1-carboxyvinyl)-D-glucosamine. Phosphoenolpyruvate + UDP-N-acetyl-alpha-D-glucosamine <=> UDP-N-acetyl-3-(1-carboxyvinyl)-D-glucosamine + Orthophosphate (R00660, EC 2.5.1.7). Catalysed by UDP-N-acetylglucosamine 1-carboxyvinyltransferase: murA (LF885_02490).
UDP-N-acetyl-3-(1-carboxyvinyl)-D-glucosamine => UDP-N-acetylmuramate. UDP-N-acetylmuramate + NAD+ <=> UDP-N-acetyl-3-(1-carboxyvinyl)-D-glucosamine + NADH + H+ (R03191, EC 1.3.1.98). Catalysed by UDP-N-acetylmuramate dehydrogenase: murB (LF885_05175).
UDP-N-acetyl-3-(1-carboxyvinyl)-D-glucosamine => UDP-N-acetylmuramate. UDP-N-acetylmuramate + NADP+ <=> UDP-N-acetyl-3-(1-carboxyvinyl)-D-glucosamine + NADPH + H+ (R03192, EC 1.3.1.98). Catalysed by UDP-N-acetylmuramate dehydrogenase: murB.
D-Arabinose 5-phosphate => 3-Deoxy-D-manno-octulosonate 8-phosphate. 3-Deoxy-D-manno-octulosonate 8-phosphate + Orthophosphate <=> Phosphoenolpyruvate + D-Arabinose 5-phosphate + H2O (R03254, EC 2.5.1.55). Catalysed by 2-dehydro-3-deoxyphosphooctonate aldolase (KDO 8-P synthase): kdsA (LF885_05705).
alpha-D-Glucose 6-phosphate <=> D-Fructose 6-phosphate (R13199, EC 5.3.1.9). Catalysed by glucose-6-phosphate isomerase: LF885_03320.
